E_coli_H10407 (behzadk/ParaGEM): Transport, Inner Membrane (part 2 of 2)
Organism: an organism or community that the file does not name
312 reactions and 278 genes.
The model file names no subsystems; reactions are grouped by the subsystem or pathway that their identifiers have in BiGG, VMH, KEGG or MetaCyc, so a group may be only a fragment of its pathway.

166. L-isoleucine transport via ABC system (periplasm)
   ATP [cytosol] + H2O [cytosol] + L-Isoleucine [periplasm] → ADP [cytosol] + H+ [cytosol] + L-Isoleucine [cytosol] + Phosphate [cytosol]
   Genes: (CBJ03028_1 and CBJ03029_1 and CBJ03030_1 and CBJ03031_1) or (CBJ03201_1 and CBJ03202_1 and CBJ03203_1 and CBJ03204_1 and CBJ03207_1)

167. L-isoleucine reversible transport via proton symport (periplasm)
   H+ [periplasm] + L-Isoleucine [periplasm] ⇌ H+ [cytosol] + L-Isoleucine [cytosol]
   Genes: CBI99959_1

168. Inosine transport in via proton symport (periplasm)
   H+ [periplasm] + Inosine [periplasm] ⇌ H+ [cytosol] + Inosine [cytosol]
   Genes: CBJ02022_1 or CBJ02655_1

169. Isethionate transport via ABC system (periplasm)
   ATP [cytosol] + H2O [cytosol] + Isethionic acid [periplasm] → ADP [cytosol] + H+ [cytosol] + Isethionic acid [cytosol] + Phosphate [cytosol]
   Genes: (CBI99924_1 and CBI99925_1 and CBI99926_1) or (CBJ00509_1 and CBJ00510_1 and CBJ00512_1)

170. KDO(2)-lipid IV A transport via ABC system (periplasm)
   ATP [cytosol] + H2O [cytosol] + KDO(2)-lipid IV(A) [cytosol] → ADP [cytosol] + H+ [cytosol] + Phosphate [cytosol] + KDO(2)-lipid IV(A) [periplasm]
   Genes: CBJ00005_1 or CBJ00490_1

171. L-alanyl-D-glutamate transport in via proton symport (periplasm)
   L-alanine-D-glutamate [periplasm] + H+ [periplasm] → L-alanine-D-glutamate [cytosol] + H+ [cytosol]
   Genes: CBJ00228_1 or CBJ01173_1 or CBJ03244_1 or CBJ03950_1

172. L-alanyl-L-glutamate transport in via proton symport (periplasm)
   L-alanine-L-glutamate [periplasm] + H+ [periplasm] → L-alanine-L-glutamate [cytosol] + H+ [cytosol]
   Genes: CBJ00228_1 or CBJ01173_1 or CBJ03244_1 or CBJ03950_1

173. L-leucine transport via ABC system (periplasm)
   ATP [cytosol] + H2O [cytosol] + L-Leucine [periplasm] → ADP [cytosol] + H+ [cytosol] + L-Leucine [cytosol] + Phosphate [cytosol]
   Genes: (CBJ03028_1 and CBJ03029_1 and CBJ03030_1 and CBJ03031_1) or (CBJ03201_1 and CBJ03202_1 and CBJ03203_1 and CBJ03204_1 and CBJ03205_1) or (CBJ03201_1 and CBJ03202_1 and CBJ03203_1 and CBJ03204_1 and CBJ03207_1)

174. L-leucine reversible transport via proton symport (periplasm)
   H+ [periplasm] + L-Leucine [periplasm] ⇌ H+ [cytosol] + L-Leucine [cytosol]
   Genes: CBI99959_1

175. Lipoate transport via proton symport (periplasm)
   H+ [periplasm] + Lipoate [periplasm] → H+ [cytosol] + Lipoate [cytosol]

176. L-lactate reversible transport via proton symport (periplasm)
   H+ [periplasm] + L-Lactate [periplasm] ⇌ H+ [cytosol] + L-Lactate [cytosol]
   Genes: CBJ00118_1 or CBJ02742_1 or CBJ03353_1

177. L-Lyxose transport via proton symport (periplasm)
   H+ [periplasm] + L-Lyxose [periplasm] → H+ [cytosol] + L-Lyxose [cytosol]
   Genes: CBJ03682_1

178. D-Malate transport via proton symport (2 H) (periplasm)
   2 H+ [periplasm] + D-Malate [periplasm] → 2 H+ [cytosol] + D-Malate [cytosol]
   Genes: CBJ03275_1

179. Malate transport via proton symport (2 H) (periplasm)
   2 H+ [periplasm] + L-Malate [periplasm] → 2 H+ [cytosol] + L-Malate [cytosol]
   Genes: CBJ03275_1

180. Malate transport via proton symport (3 H) (periplasm)
   3 H+ [periplasm] + L-Malate [periplasm] → 3 H+ [cytosol] + L-Malate [cytosol]
   Genes: CBJ03942_1 or CBJ03994_1

181. Maltose transport via ABC system (periplasm), EC 3.6.3.19
   ATP [cytosol] + H2O [cytosol] + Maltose [periplasm] → ADP [cytosol] + H+ [cytosol] + Maltose [cytosol] + Phosphate [cytosol]
   Genes: CBJ03793_1 and CBJ03794_1 and CBJ03795_1 and CBJ03796_1

182. Maltohexaose transport via ABC system (periplasm)
   ATP [cytosol] + H2O [cytosol] + Maltohexaose [periplasm] → ADP [cytosol] + H+ [cytosol] + Maltohexaose [cytosol] + Phosphate [cytosol]
   Genes: CBJ03793_1 and CBJ03794_1 and CBJ03795_1 and CBJ03796_1

183. Maltopentaose transport via ABC system (periplasm)
   ATP [cytosol] + H2O [cytosol] + Maltopentaose [periplasm] → ADP [cytosol] + H+ [cytosol] + Maltopentaose [cytosol] + Phosphate [cytosol]
   Genes: CBJ03793_1 and CBJ03794_1 and CBJ03795_1 and CBJ03796_1

184. Maltotriose transport via ABC system (periplasm), EC 3.6.3
   ATP [cytosol] + H2O [cytosol] + Maltotriose [periplasm] → ADP [cytosol] + H+ [cytosol] + Maltotriose [cytosol] + Phosphate [cytosol]
   Genes: CBJ03793_1 and CBJ03794_1 and CBJ03795_1 and CBJ03796_1

185. Maltotetraose transport via ABC system (periplasm), EC 3.6.3
   ATP [cytosol] + H2O [cytosol] + Maltotetraose [periplasm] → ADP [cytosol] + H+ [cytosol] + Maltotetraose [cytosol] + Phosphate [cytosol]
   Genes: CBJ03793_1 and CBJ03794_1 and CBJ03795_1 and CBJ03796_1

186. Mannose-6-phosphate transport via phosphate antiport (periplasm)
   2 Phosphate [cytosol] + D-Mannose 6-phosphate [periplasm] → D-Mannose 6-phosphate [cytosol] + 2 Phosphate [periplasm]
   Genes: CBJ03464_1

187. 2-O-alpha-mannosyl-D-glycerate transport via PEP:Pyr PTS (periplasm)
   Phosphoenolpyruvate [cytosol] + 2(alpha-D-Mannosyl)-D-glycerate [periplasm] → 2(alpha-D-Mannosyl-6-phosphate)-D-glycerate [cytosol] + Pyruvate [cytosol]
   Genes: CBJ00249_1 and CBJ02032_1 and CBJ02033_1

188. D-mannose transport via PEP:Pyr PTS (periplasm)
   Phosphoenolpyruvate [cytosol] + D-Mannose [periplasm] → D-Mannose 6-phosphate [cytosol] + Pyruvate [cytosol]
   Genes: CBJ01354_1 and CBJ01355_1 and CBJ01356_1 and CBJ02032_1 and CBJ02033_1

189. Methanol reversible transport via diffusion (periplasm)
   Methanol [periplasm] ⇌ Methanol [cytosol]
   Genes: none (spontaneous)

190. L-methionine transport via ABC system (periplasm)
   ATP [cytosol] + H2O [cytosol] + L-Methionine [periplasm] → ADP [cytosol] + H+ [cytosol] + L-Methionine [cytosol] + Phosphate [cytosol]
   Genes: (CBI99695_1 and CBJ03210_1) or (CBI99694_1 and CBI99695_1 and CBI99696_1) or (CBJ03028_1 and CBJ03029_1 and CBJ03030_1 and CBJ03031_1)

191. L-methionine S-oxide transport via ABC system (periplasm)
   ATP [cytosol] + H2O [cytosol] + L-Methionine Sulfoxide [periplasm] → ADP [cytosol] + H+ [cytosol] + L-Methionine Sulfoxide [cytosol] + Phosphate [cytosol]

192. L-methionine R-oxide transport via ABC system (periplasm)
   ATP [cytosol] + H2O [cytosol] + L-methionine-R-sulfoxide [periplasm] → ADP [cytosol] + H+ [cytosol] + L-methionine-R-sulfoxide [cytosol] + Phosphate [cytosol]

193. Mannitol transport via PEP:Pyr PTS (periplasm)
   Phosphoenolpyruvate [cytosol] + D-Mannitol [periplasm] → D-Mannitol 1-phosphate [cytosol] + Pyruvate [cytosol]
   Genes: (CBJ02032_1 and CBJ02626_1) or (CBJ02032_1 and CBJ02033_1 and CBJ03348_1)

194. Manganese (Mn+2) transport in via proton symport (periplasm)
   H+ [periplasm] + Mn2+ [periplasm] → H+ [cytosol] + Mn2+ [cytosol]
   Genes: CBJ02014_1

195. Methanesulfonate transport via ABC system (periplasm)
   ATP [cytosol] + H2O [cytosol] + Methanesulfonate [periplasm] → ADP [cytosol] + H+ [cytosol] + Methanesulfonate [cytosol] + Phosphate [cytosol]
   Genes: CBJ00509_1 and CBJ00510_1 and CBJ00512_1

196. Nicotinic acid uptake (periplasm)
   Nicotinate [periplasm] → Nicotinate [cytosol]

197. NMN permease (periplasm)
   NMN [periplasm] → NMN [cytosol]
   Genes: CBJ00263_1

198. Nitrate transport in via proton symport (periplasm)
   H+ [periplasm] + Nitrate [periplasm] → H+ [cytosol] + Nitrate [cytosol]
   Genes: CBJ00035_1

199. Oxaloacetate transport via proton symport 2 H  periplasm
   2 H+ [periplasm] + Oxaloacetate [periplasm] → 2 H+ [cytosol] + Oxaloacetate [cytosol]
   Genes: CBJ00389_1 or CBJ03275_1

200. Orotate transport via proton symport (2 H) (periplasm)
   2 H+ [periplasm] + Orotate [periplasm] → 2 H+ [cytosol] + Orotate [cytosol]
   Genes: CBJ03275_1

201. Phosphatidate transport via ABC system (n-C12:0, periplasm)
   ATP [cytosol] + H2O [cytosol] + 1,2-didodecanoyl-sn-glycerol 3-phosphate [cytosol] → ADP [cytosol] + H+ [cytosol] + Phosphate [cytosol] + 1,2-didodecanoyl-sn-glycerol 3-phosphate [periplasm]
   Genes: CBJ00005_1 or CBJ00490_1

202. Phosphatidate transport via ABC system (n-C14:0, periplasm)
   ATP [cytosol] + H2O [cytosol] + 1,2-ditetradecanoyl-sn-glycerol 3-phosphate [cytosol] → ADP [cytosol] + H+ [cytosol] + Phosphate [cytosol] + 1,2-ditetradecanoyl-sn-glycerol 3-phosphate [periplasm]
   Genes: CBJ00005_1 or CBJ00490_1

203. Phosphatidate transport via ABC system (n-C14:1, periplasm)
   ATP [cytosol] + H2O [cytosol] + 1,2-ditetradec-7-enoyl-sn-glycerol 3-phosphate [cytosol] → ADP [cytosol] + H+ [cytosol] + Phosphate [cytosol] + 1,2-ditetradec-7-enoyl-sn-glycerol 3-phosphate [periplasm]
   Genes: CBJ00005_1 or CBJ00490_1

204. Phosphatidate transport via ABC system (n-C16:0, periplasm)
   ATP [cytosol] + H2O [cytosol] + 1,2-dihexadecanoyl-sn-glycerol 3-phosphate [cytosol] → ADP [cytosol] + H+ [cytosol] + Phosphate [cytosol] + 1,2-dihexadecanoyl-sn-glycerol 3-phosphate [periplasm]
   Genes: CBJ00005_1 or CBJ00490_1

205. Phosphatidate transport via ABC system (n-C16:1, periplasm)
   ATP [cytosol] + H2O [cytosol] + 1,2-dihexadec-9-enoyl-sn-glycerol 3-phosphate [cytosol] → ADP [cytosol] + H+ [cytosol] + Phosphate [cytosol] + 1,2-dihexadec-9-enoyl-sn-glycerol 3-phosphate [periplasm]
   Genes: CBJ00005_1 or CBJ00490_1

206. Phosphatidate transport via ABC system (n-C18:0, periplasm)
   ATP [cytosol] + H2O [cytosol] + 1,2-dioctadecanoyl-sn-glycerol 3-phosphate [cytosol] → ADP [cytosol] + H+ [cytosol] + Phosphate [cytosol] + 1,2-dioctadecanoyl-sn-glycerol 3-phosphate [periplasm]
   Genes: CBJ00005_1 or CBJ00490_1

207. Phosphatidate transport via ABC system (n-C18:1, periplasm)
   ATP [cytosol] + H2O [cytosol] + 1,2-dioctadec-11-enoyl-sn-glycerol 3-phosphate [cytosol] → ADP [cytosol] + H+ [cytosol] + Phosphate [cytosol] + 1,2-dioctadec-11-enoyl-sn-glycerol 3-phosphate [periplasm]
   Genes: CBJ00005_1 or CBJ00490_1

208. Phenylacetic acid transport via sodium symport MSF
   Sodium [periplasm] + Phenylacetic acid [periplasm] ⇌ Sodium [cytosol] + Phenylacetic acid [cytosol]

209. Phosphatidylethanolamine transport via ABC system (n-C12:0, periplasm)
   ATP [cytosol] + H2O [cytosol] + Phosphatidylethanolamine (didodecanoyl, n-C12:0) [cytosol] → ADP [cytosol] + H+ [cytosol] + Phosphate [cytosol] + Phosphatidylethanolamine (didodecanoyl, n-C12:0) [periplasm]
   Genes: CBJ00005_1 or CBJ00490_1

210. Phosphatidylethanolamine transport via ABC system (n-C14:0, periplasm)
   ATP [cytosol] + H2O [cytosol] + Phosphatidylethanolamine (ditetradecanoyl, n-C14:0) [cytosol] → ADP [cytosol] + H+ [cytosol] + Phosphate [cytosol] + Phosphatidylethanolamine (ditetradecanoyl, n-C14:0) [periplasm]
   Genes: CBJ00005_1 or CBJ00490_1

211. Phosphatidylethanolamine transport via ABC system (n-C14:1, periplasm)
   ATP [cytosol] + H2O [cytosol] + Phosphatidylethanolamine (ditetradec-7-enoyl, n-C14:1) [cytosol] → ADP [cytosol] + H+ [cytosol] + Phosphate [cytosol] + Phosphatidylethanolamine (ditetradec-7-enoyl, n-C14:1) [periplasm]
   Genes: CBJ00005_1 or CBJ00490_1

212. Phosphatidylethanolamine transport via ABC system (n-C16:0, periplasm)
   ATP [cytosol] + H2O [cytosol] + Phosphatidylethanolamine (dihexadecanoyl, n-C16:0) [cytosol] → ADP [cytosol] + H+ [cytosol] + Phosphate [cytosol] + Phosphatidylethanolamine (dihexadecanoyl, n-C16:0) [periplasm]
   Genes: CBJ00005_1 or CBJ00490_1

213. Phosphatidylethanolamine transport via ABC system (n-C16:1, periplasm)
   ATP [cytosol] + H2O [cytosol] + Phosphatidylethanolamine (dihexadec-9enoyl, n-C16:1) [cytosol] → ADP [cytosol] + H+ [cytosol] + Phosphate [cytosol] + Phosphatidylethanolamine (dihexadec-9enoyl, n-C16:1) [periplasm]
   Genes: CBJ00005_1 or CBJ00490_1

214. Phosphatidylethanolamine transport via ABC system (n-C18:0, periplasm)
   ATP [cytosol] + H2O [cytosol] + Phosphatidylethanolamine (dioctadecanoyl, n-C18:0) [cytosol] → ADP [cytosol] + H+ [cytosol] + Phosphate [cytosol] + Phosphatidylethanolamine (dioctadecanoyl, n-C18:0) [periplasm]
   Genes: CBJ00005_1 or CBJ00490_1

215. Phosphatidylethanolamine transport via ABC system (n-C18:1, periplasm)
   ATP [cytosol] + H2O [cytosol] + Phosphatidylethanolamine (dioctadec-11-enoyl, n-C18:1) [cytosol] → ADP [cytosol] + H+ [cytosol] + Phosphate [cytosol] + Phosphatidylethanolamine (dioctadec-11-enoyl, n-C18:1) [periplasm]
   Genes: CBJ00005_1 or CBJ00490_1

216. Phosphatidylglycerol transport via ABC system (n-C12:0, periplasm)
   ATP [cytosol] + H2O [cytosol] + Phosphatidylglycerol (didodecanoyl, n-C12:0) [cytosol] → ADP [cytosol] + H+ [cytosol] + Phosphate [cytosol] + Phosphatidylglycerol (didodecanoyl, n-C12:0) [periplasm]
   Genes: CBJ00005_1 or CBJ00490_1

217. Phosphatidylglycerol transport via ABC system (n-C14:0, periplasm)
   ATP [cytosol] + H2O [cytosol] + Phosphatidylglycerol (ditetradecanoyl, n-C14:0) [cytosol] → ADP [cytosol] + H+ [cytosol] + Phosphate [cytosol] + Phosphatidylglycerol (ditetradecanoyl, n-C14:0) [periplasm]
   Genes: CBJ00005_1 or CBJ00490_1

218. Phosphatidylglycerol transport via ABC system (n-C14:1, periplasm)
   ATP [cytosol] + H2O [cytosol] + Phosphatidylglycerol (ditetradec-7-enoyl, n-C14:1) [cytosol] → ADP [cytosol] + H+ [cytosol] + Phosphate [cytosol] + Phosphatidylglycerol (ditetradec-7-enoyl, n-C14:1) [periplasm]
   Genes: CBJ00005_1 or CBJ00490_1

219. Phosphatidylglycerol transport via ABC system (n-C16:0, periplasm)
   ATP [cytosol] + H2O [cytosol] + Phosphatidylglycerol (dihexadecanoyl, n-C16:0) [cytosol] → ADP [cytosol] + H+ [cytosol] + Phosphate [cytosol] + Phosphatidylglycerol (dihexadecanoyl, n-C16:0) [periplasm]
   Genes: CBJ00005_1 or CBJ00490_1

220. Phosphatidylglycerol transport via ABC system (n-C16:1, periplasm)
   ATP [cytosol] + H2O [cytosol] + Phosphatidylglycerol (dihexadec-9-enoyl, n-C16:1) [cytosol] → ADP [cytosol] + H+ [cytosol] + Phosphate [cytosol] + Phosphatidylglycerol (dihexadec-9-enoyl, n-C16:1) [periplasm]
   Genes: CBJ00005_1 or CBJ00490_1

221. Phosphatidylglycerol transport via ABC system (n-C18:0, periplasm)
   ATP [cytosol] + H2O [cytosol] + Phosphatidylglycerol (dioctadecanoyl, n-C18:0) [cytosol] → ADP [cytosol] + H+ [cytosol] + Phosphate [cytosol] + Phosphatidylglycerol (dioctadecanoyl, n-C18:0) [periplasm]
   Genes: CBJ00005_1 or CBJ00490_1

222. Phosphatidylglycerol transport via ABC system (n-C18:1, periplasm)
   ATP [cytosol] + H2O [cytosol] + Phosphatidylglycerol (dioctadec-11-enoyl, n-C18:1) [cytosol] → ADP [cytosol] + H+ [cytosol] + Phosphate [cytosol] + Phosphatidylglycerol (dioctadec-11-enoyl, n-C18:1) [periplasm]
   Genes: CBJ00005_1 or CBJ00490_1

223. Phosphatidylglycerophosphate transport via ABC system (n-C12:0, periplasm)
   ATP [cytosol] + H2O [cytosol] + Phosphatidylglycerophosphate (didodecanoyl, n-C12:0) [cytosol] → ADP [cytosol] + H+ [cytosol] + Phosphate [cytosol] + Phosphatidylglycerophosphate (didodecanoyl, n-C12:0) [periplasm]
   Genes: CBJ00005_1 or CBJ00490_1

224. Phosphatidylglycerophosphate transport via ABC system (n-C14:0, periplasm)
   ATP [cytosol] + H2O [cytosol] + Phosphatidylglycerophosphate (ditetradecanoyl, n-C14:0) [cytosol] → ADP [cytosol] + H+ [cytosol] + Phosphate [cytosol] + Phosphatidylglycerophosphate (ditetradecanoyl, n-C14:0) [periplasm]
   Genes: CBJ00005_1 or CBJ00490_1

225. Phosphatidylglycerophosphate transport via ABC system (n-C14:1, periplasm)
   ATP [cytosol] + H2O [cytosol] + Phosphatidylglycerophosphate (ditetradec-7-enoyl, n-C14:1) [cytosol] → ADP [cytosol] + H+ [cytosol] + Phosphate [cytosol] + Phosphatidylglycerophosphate (ditetradec-7-enoyl, n-C14:1) [periplasm]
   Genes: CBJ00005_1 or CBJ00490_1

226. Phosphatidylglycerophosphate transport via ABC system (n-C16:0, periplasm)
   ATP [cytosol] + H2O [cytosol] + Phosphatidylglycerophosphate (dihexadecanoyl, n-C16:0) [cytosol] → ADP [cytosol] + H+ [cytosol] + Phosphate [cytosol] + Phosphatidylglycerophosphate (dihexadecanoyl, n-C16:0) [periplasm]
   Genes: CBJ00005_1 or CBJ00490_1

227. Phosphatidylglycerophosphate transport via ABC system (n-C16:1, periplasm)
   ATP [cytosol] + H2O [cytosol] + Phosphatidylglycerophosphate (dihexadec-9-enoyl, n-C16:1) [cytosol] → ADP [cytosol] + H+ [cytosol] + Phosphate [cytosol] + Phosphatidylglycerophosphate (dihexadec-9-enoyl, n-C16:1) [periplasm]
   Genes: CBJ00005_1 or CBJ00490_1

228. Phosphatidylglycerophosphate transport via ABC system (n-C18:0, periplasm)
   ATP [cytosol] + H2O [cytosol] + Phosphatidylglycerophosphate (dioctadecanoyl, n-C18:0) [cytosol] → ADP [cytosol] + H+ [cytosol] + Phosphate [cytosol] + Phosphatidylglycerophosphate (dioctadecanoyl, n-C18:0) [periplasm]
   Genes: CBJ00005_1 or CBJ00490_1

229. Phosphatidylglycerophosphate transport via ABC system (n-C18:1, periplasm)
   ATP [cytosol] + H2O [cytosol] + Phosphatidylglycerophosphate (dioctadec-11-enoyl, n-C18:1) [cytosol] → ADP [cytosol] + H+ [cytosol] + Phosphate [cytosol] + Phosphatidylglycerophosphate (dioctadec-11-enoyl, n-C18:1) [periplasm]
   Genes: CBJ00005_1 or CBJ00490_1

230. L-phenylalanine reversible transport via proton symport (periplasm)
   H+ [periplasm] + L-Phenylalanine [periplasm] ⇌ H+ [cytosol] + L-Phenylalanine [cytosol]
   Genes: CBI99609_1 or CBJ00110_1 or CBJ01048_1 or CBJ03220_1

231. Pantothenate sodium symporter (periplasm)
   Sodium [periplasm] + (R)-Pantothenate [periplasm] → Sodium [cytosol] + (R)-Pantothenate [cytosol]
   Genes: CBJ03018_1

232. Propanal transport via channel (periplasm)
   Propanal [cytosol] ⇌ Propanal [periplasm]

233. Na+/Propionate symporter (periplasm)
   Sodium [periplasm] + Propionate (n-C3:0) [periplasm] → Sodium [cytosol] + Propionate (n-C3:0) [cytosol]
   Genes: CBJ00592_1

234. 3-phenylpropionate transport via proton symport, reversible (periplasm)
   H+ [periplasm] + Phenylpropanoate [periplasm] ⇌ H+ [cytosol] + Phenylpropanoate [cytosol]
   Genes: CBJ02199_1

235. L-proline transport via ABC system (periplasm)
   ATP [cytosol] + H2O [cytosol] + L-Proline [periplasm] → ADP [cytosol] + H+ [cytosol] + Phosphate [cytosol] + L-Proline [cytosol]
   Genes: (CBJ02374_1 and CBJ02375_1 and CBJ02376_1) or (CBJ03028_1 and CBJ03029_1 and CBJ03030_1 and CBJ03031_1)

236. L-proline reversible transport via proton symport (periplasm)
   H+ [periplasm] + L-Proline [periplasm] ⇌ H+ [cytosol] + L-Proline [cytosol]
   Genes: CBI99960_1 or CBJ03928_1

237. L-Prolinylglycine (Pro-Gly) transport via ABC system (periplasm)
   ATP [cytosol] + H2O [cytosol] + L-Prolinylglycine [periplasm] → ADP [cytosol] + H+ [cytosol] + Phosphate [cytosol] + L-Prolinylglycine [cytosol]
   Genes: (CBJ00897_1 and CBJ00899_1 and CBJ00901_1 and CBJ01819_1 and CBJ03915_1) or (CBJ03287_1 and CBJ03288_1 and CBJ03289_1 and CBJ03290_1 and CBJ03291_1)

238. Na+/Proline-L symporter (periplasm)
   Sodium [periplasm] + L-Proline [periplasm] → Sodium [cytosol] + L-Proline [cytosol]
   Genes: CBJ00592_1

239. Psicoselysine transport via proton symport (periplasm)
   H+ [periplasm] + Psicoselysine [periplasm] → H+ [cytosol] + Psicoselysine [cytosol]
   Genes: CBJ03123_1

240. Putrescine transport via ABC system (periplasm), EC 3.6.3.31
   ATP [cytosol] + H2O [cytosol] + Putrescine [periplasm] → ADP [cytosol] + H+ [cytosol] + Phosphate [cytosol] + Putrescine [cytosol]
   Genes: CBJ01292_1 or (CBJ00430_1 and CBJ00431_1 and CBJ00432_1 and CBJ00433_1) or (CBJ00695_1 and CBJ00696_1 and CBJ00753_1 and CBJ00754_1) or (CBJ01015_1 and CBJ01016_1 and CBJ01017_1 and CBJ01018_1)

241. Putrescine/ornithine antiporter (periplasm)
   Ornithine [cytosol] + Putrescine [periplasm] ⇌ Putrescine [cytosol] + Ornithine [periplasm]
   Genes: CBJ00215_1

242. Arginine/ornithine antiporter (periplasm)
   Ornithine [cytosol] + L-Arginine [periplasm] ⇌ L-Arginine [cytosol] + Ornithine [periplasm]
   Genes: CBJ01142_1

243. Arginine/agmatine antiport (periplasm)
   Agmatine [cytosol] + L-Arginine [periplasm] ⇌ L-Arginine [cytosol] + Agmatine [periplasm]
   Genes: CBJ03932_1 or CBJ03997_1

244. L-arginine transport out via proton antiport (cytoplasm to periplasm)
   L-Arginine [cytosol] + H+ [periplasm] → H+ [cytosol] + L-Arginine [periplasm]
   Genes: CBJ02617_1

245. L-arginine transport via ABC system (periplasm), EC 3.6.3.21
   ATP [cytosol] + H2O [cytosol] + L-Arginine [periplasm] → ADP [cytosol] + L-Arginine [cytosol] + H+ [cytosol] + Phosphate [cytosol]
   Genes: (CBJ01947_1 and CBJ01948_1 and CBJ01949_1 and CBJ01951_1) or (CBJ03028_1 and CBJ03029_1 and CBJ03030_1 and CBJ03031_1) or (CBJ00436_1 and CBJ00437_1 and CBJ00438_1 and CBJ00439_1 and CBJ00440_1)

246. Ornithine transport via ABC system (periplasm), EC 3.6.3.21
   ATP [cytosol] + H2O [cytosol] + Ornithine [periplasm] → ADP [cytosol] + H+ [cytosol] + Ornithine [cytosol] + Phosphate [cytosol]
   Genes: CBJ01947_1 and CBJ01948_1 and CBJ01949_1 and CBJ01951_1

247. Putrescine transport in via proton symport
   H+ [periplasm] + Putrescine [periplasm] → H+ [cytosol] + Putrescine [cytosol]
   Genes: CBJ00215_1 or CBJ00903_1

248. Pyridoxamine import
   Pyridoxamine [periplasm] → Pyridoxamine [cytosol]

249. Pyridoxine import
   Pyridoxine [periplasm] → Pyridoxine [cytosol]

250. Pyridoxal import
   Pyridoxal [periplasm] → Pyridoxal [cytosol]

251. D-ribose transport via ABC system (periplasm), EC 3.6.3.17
   ATP [cytosol] + H2O [cytosol] + D-Ribose [periplasm] → ADP [cytosol] + H+ [cytosol] + Phosphate [cytosol] + D-Ribose [cytosol]
   Genes: CBJ01087_1 or (CBJ03904_1 and CBJ03905_1 and CBJ03906_1) or (CBJ03543_1 and CBJ03544_1 and CBJ03545_1 and CBJ03546_1) or (CBJ04085_1 and CBJ04086_1 and CBJ04087_1 and CBJ04088_1)

252. L-rhamnose transport via proton symport (periplasm)
   H+ [periplasm] + L-Rhamnose [periplasm] → H+ [cytosol] + L-Rhamnose [cytosol]
   Genes: CBJ03682_1

253. Salmochelin S4 transport via ABC system periplasm
   ATP [cytosol] + H2O [cytosol] + Salmochelin-S4 [cytosol] → ADP [cytosol] + H+ [cytosol] + Phosphate [cytosol] + Salmochelin-S4 [periplasm]
   Genes: CBJ00046_1

254. D-sorbitol transport via PEP:Pyr PTS (periplasm)
   Phosphoenolpyruvate [cytosol] + D-Sorbitol [periplasm] → Pyruvate [cytosol] + D-Sorbitol 6-phosphate [cytosol]
   Genes: CBJ02032_1 and CBJ02033_1 and CBJ02393_1 and CBJ02394_1 and CBJ02395_1

255. L-serine reversible transport via proton symport (periplasm)
   H+ [periplasm] + L-Serine [periplasm] ⇌ H+ [cytosol] + L-Serine [cytosol]
   Genes: CBJ02488_1 or CBJ02534_1 or CBJ02884_1

256. L-serine via sodium symport (periplasm)
   Sodium [periplasm] + L-Serine [periplasm] → Sodium [cytosol] + L-Serine [cytosol]
   Genes: CBJ02859_1

257. Shikimate transport in via proton symport (periplasm)
   H+ [periplasm] + Shikimate [periplasm] → H+ [cytosol] + Shikimate [cytosol]
   Genes: CBJ01118_1 or CBJ01597_1 or CBJ03409_1

258. Sucrose transport via PEP:Pyr  (periplasm)
   Phosphoenolpyruvate [cytosol] + Sucrose [periplasm] → Pyruvate [cytosol] + Sucrose 6-phosphate [cytosol]
   Genes: CBJ02032_1 and CBJ02033_1 and CBJ02034_1 and CBJ02046_1

259. Sulfoacetate transport via ABC system (periplasm)
   ATP [cytosol] + H2O [cytosol] + Sulfoacetate [periplasm] → ADP [cytosol] + H+ [cytosol] + Phosphate [cytosol] + Sulfoacetate [cytosol]
   Genes: CBJ00509_1 and CBJ00510_1 and CBJ00512_1

260. D Tagatose transport via PEPPyr PTS periplasm
   Phosphoenolpyruvate [cytosol] + D-Tagatose [periplasm] → Pyruvate [cytosol] + D-Tagatose-1-phosphate [cytosol]

261. D-tartrate transport via proton symport (3 H) (periplasm)
   3 H+ [periplasm] + D-tartrate [periplasm] → 3 H+ [cytosol] + D-tartrate [cytosol]
   Genes: CBJ03942_1

262. Taurine transport via ABC system (periplasm), EC 3.6.3.36
   ATP [cytosol] + H2O [cytosol] + Taurine [periplasm] → ADP [cytosol] + H+ [cytosol] + Phosphate [cytosol] + Taurine [cytosol]
   Genes: CBI99924_1 and CBI99925_1 and CBI99926_1

263. Thiamine transport via ABC system (periplasm)
   ATP [cytosol] + H2O [cytosol] + Thiamin [periplasm] → ADP [cytosol] + H+ [cytosol] + Phosphate [cytosol] + Thiamin [cytosol]
   Genes: CBI99566_1 and CBI99567_1 and CBI99568_1

264. Thymidine transport in via proton symport (periplasm)
   H+ [periplasm] + Thymidine [periplasm] ⇌ H+ [cytosol] + Thymidine [cytosol]
   Genes: CBJ02015_1 or CBJ02022_1 or CBJ02655_1

265. Thymine transport out via proton antiport (periplasm)
   Thymine [cytosol] + H+ [periplasm] → H+ [cytosol] + Thymine [periplasm]

266. Trehalose transport via PEP:Pyr PTS (periplasm), EC 2.7.1.69
   Phosphoenolpyruvate [cytosol] + Trehalose [periplasm] → Pyruvate [cytosol] + Alpha,alpha'-Trehalose 6-phosphate [cytosol]
   Genes: CBJ03477_1 or (CBJ02032_1 and CBJ02033_1 and CBJ02034_1 and CBJ04097_1)

267. L-tryptophan reversible transport via proton symport (periplasm)
   H+ [periplasm] + L-Tryptophan [periplasm] ⇌ H+ [cytosol] + L-Tryptophan [cytosol]
   Genes: CBI99609_1 or CBJ01048_1 or CBJ02929_1 or CBJ03504_1

268. L-tyrosine reversible transport via proton symport (periplasm)
   H+ [periplasm] + L-Tyrosine [periplasm] ⇌ H+ [cytosol] + L-Tyrosine [cytosol]
   Genes: CBI99609_1 or CBJ00110_1 or CBJ01048_1 or CBJ01442_1 or CBJ03220_1

269. UHBZ1t LPAREN pp RPAREN
   H+ [periplasm] + 4-Hydroxybenzoate [periplasm] ⇌ 4-Hydroxybenzoate [cytosol] + H+ [cytosol]
   Genes: CBJ01133_1

270. Uracil transport in via proton symport (periplasm)
   H+ [periplasm] + Uracil [periplasm] → H+ [cytosol] + Uracil [cytosol]
   Genes: CBJ00584_1 or CBJ02106_1

271. Urea transport via facilitate diffusion (periplasm)
   Urea [periplasm] ⇌ Urea [cytosol]
   Genes: CBJ03701_1

272. Uridine transport in via proton symport (periplasm)
   H+ [periplasm] + Uridine [periplasm] ⇌ H+ [cytosol] + Uridine [cytosol]
   Genes: CBJ02015_1 or CBJ02022_1 or CBJ02655_1

273. L-valine transport via ABC system (periplasm)
   ATP [cytosol] + H2O [cytosol] + L-Valine [periplasm] → ADP [cytosol] + H+ [cytosol] + Phosphate [cytosol] + L-Valine [cytosol]
   Genes: (CBJ03028_1 and CBJ03029_1 and CBJ03030_1 and CBJ03031_1) or (CBJ03201_1 and CBJ03202_1 and CBJ03203_1 and CBJ03204_1 and CBJ03207_1)

274. L-valine reversible transport via proton symport (periplasm)
   H+ [periplasm] + L-Valine [periplasm] ⇌ H+ [cytosol] + L-Valine [cytosol]
   Genes: CBI99959_1 or (CBJ02378_1 and CBJ02379_1)

275. Xanthine transport in via proton symport (periplasm)
   H+ [periplasm] + Xanthine [periplasm] → H+ [cytosol] + Xanthine [cytosol]
   Genes: CBJ02578_1 or CBJ03402_1

276. Xanthosine transport via proton symport (periplasm)
   H+ [periplasm] + Xanthosine [periplasm] ⇌ H+ [cytosol] + Xanthosine [cytosol]
   Genes: CBJ02022_1

277. D-xylose transport via ABC system (periplasm)
   ATP [cytosol] + H2O [cytosol] + D-Xylose [periplasm] → ADP [cytosol] + H+ [cytosol] + Phosphate [cytosol] + D-Xylose [cytosol]
   Genes: CBJ03312_1 and CBJ03313_1 and CBJ03314_1

278. D-xylose transport in via proton symport (periplasm)
   H+ [periplasm] + D-Xylose [periplasm] → H+ [cytosol] + D-Xylose [cytosol]
   Genes: CBJ03651_1 or CBJ03792_1

279. L-xylulose transport in via proton symport (periplasm)
   H+ [periplasm] + L-Xylulose [periplasm] → H+ [cytosol] + L-Xylulose [cytosol]
   Genes: CBJ03323_1 and CBJ03324_1 and CBJ03325_1

280. L-arabinose transport via ABC system (periplasm), EC 3.6.3.17
   ATP [cytosol] + H2O [cytosol] + L-Arabinose [periplasm] → ADP [cytosol] + L-Arabinose [cytosol] + H+ [cytosol] + Phosphate [cytosol]
   Genes: CBJ01434_1 and CBJ01435_1 and CBJ01436_1

281. L-arabinose transport via proton symport (periplasm)
   L-Arabinose [periplasm] + H+ [periplasm] ⇌ L-Arabinose [cytosol] + H+ [cytosol]
   Genes: CBJ01311_1 or CBJ02530_1

282. L-arabinose transport via proton antiport (periplasm)
   L-Arabinose [cytosol] + H+ [periplasm] → H+ [cytosol] + L-Arabinose [periplasm]
   Genes: CBJ01103_1 or CBJ01196_1

283. Lysine/Cadaverine antiporter (periplasm)
   1,5-Diaminopentane [cytosol] + H+ [periplasm] + L-Lysine [periplasm] → H+ [cytosol] + L-Lysine [cytosol] + 1,5-Diaminopentane [periplasm]
   Genes: CBJ03952_1 or CBJ03997_1

284. L-lysine transport out via proton antiport (cytoplasm to periplasm)
   L-Lysine [cytosol] + H+ [periplasm] → H+ [cytosol] + L-Lysine [periplasm]
   Genes: CBJ01334_1 or CBJ02617_1

285. L-lysine transport via ABC system (periplasm), EC 3.6.3.21
   ATP [cytosol] + H2O [cytosol] + L-Lysine [periplasm] → ADP [cytosol] + H+ [cytosol] + L-Lysine [cytosol] + Phosphate [cytosol]
   Genes: CBJ01947_1 and CBJ01948_1 and CBJ01949_1 and CBJ01951_1

286. L-lysine transport in via proton symport (periplasm)
   H+ [periplasm] + L-Lysine [periplasm] → H+ [cytosol] + L-Lysine [cytosol]
   Genes: CBJ01795_1

287. D-carnitine transport via ABC system (periplasm)
   ATP [cytosol] + H2O [cytosol] + D-Carnitine [periplasm] → ADP [cytosol] + D-Carnitine [cytosol] + H+ [cytosol] + Phosphate [cytosol]
   Genes: CBJ02374_1 and CBJ02375_1 and CBJ02376_1

288. D-carnitine outward transport (H+ antiport)
   D-Carnitine [periplasm] + H+ [periplasm] ⇌ D-Carnitine [cytosol] + H+ [cytosol]
   Genes: CBJ03928_1

289. L-carnitine/D-carnitine antiporter (periplasm)
   D-Carnitine [cytosol] + L-Carnitine [periplasm] → L-Carnitine [cytosol] + D-Carnitine [periplasm]
   Genes: CBI99541_1

290. L-cysteine export via ABC system (cytoplasm to periplasm), EC 3.6.3.21
   ATP [cytosol] + L-Cysteine [cytosol] + H2O [cytosol] → ADP [cytosol] + H+ [cytosol] + Phosphate [cytosol] + L-Cysteine [periplasm]
   Genes: CBJ00462_1 and CBJ00463_1

291. L-cysteine uptake via ABC system (periplasm), EC 3.6.3.21
   ATP [cytosol] + H2O [cytosol] + L-Cysteine [periplasm] → ADP [cytosol] + L-Cysteine [cytosol] + H+ [cytosol] + Phosphate [cytosol]
   Genes: CBJ01528_1 and CBJ01529_1 and CBJ01531_1

292. L-cysteine export via facilitated transport
   L-Cysteine [cytosol] → L-Cysteine [periplasm]
   Genes: CBJ01108_1 or CBJ01564_1 or CBJ02295_1

293. D-arabinose transport via ABC system (periplasm)
   ATP [cytosol] + H2O [cytosol] + D Arabinose [periplasm] → ADP [cytosol] + H+ [cytosol] + Phosphate [cytosol] + D Arabinose [cytosol]
   Genes: (CBJ01434_1 and CBJ01435_1 and CBJ01436_1) or (CBJ01434_1 and CBJ01436_1 and CBJ03163_1)

294. D-arabinose transport via proton antiport (periplasm)
   H+ [periplasm] + D Arabinose [cytosol] → H+ [cytosol] + D Arabinose [periplasm]
   Genes: CBI99579_1 or CBJ01103_1

295. D-arabinose transport via proton symport (periplasm)
   H+ [periplasm] + D Arabinose [periplasm] → H+ [cytosol] + D Arabinose [cytosol]
   Genes: CBJ01311_1 or CBJ02530_1 or CBJ04114_1

296. Formate transport via proton symport (uptake only, periplasm)
   Formate [periplasm] + H+ [periplasm] → Formate [cytosol] + H+ [cytosol]
   Genes: CBJ00480_1 or CBJ02101_1

297. Formate transport via diffusion (cytoplasm to periplasm)
   Formate [cytosol] → Formate [periplasm]
   Genes: CBJ00480_1 or CBJ02101_1

298. Oxalate:Formate antiporter (periplasm)
   Formate [cytosol] + Oxalate [periplasm] ⇌ Oxalate [cytosol] + Formate [periplasm]
   Genes: CBJ03293_1

299. Glutathione export via ABC system (cytoplasm to periplasm)
   ATP [cytosol] + Reduced glutathione [cytosol] + H2O [cytosol] → ADP [cytosol] + H+ [cytosol] + Phosphate [cytosol] + Reduced glutathione [periplasm]
   Genes: CBJ00006_1 or (CBJ00462_1 and CBJ00463_1)

300. Reduced glutathione via ABC system (periplasm)
   ATP [cytosol] + H2O [cytosol] + Reduced glutathione [periplasm] → ADP [cytosol] + Reduced glutathione [cytosol] + H+ [cytosol] + Phosphate [cytosol]
   Genes: CBJ00405_1 and CBJ00406_1 and CBJ00407_1 and CBJ00408_1

301. Indole transport via proton symport, irreversible (periplasm)
   H+ [cytosol] + Indole [cytosol] → H+ [periplasm] + Indole [periplasm]
   Genes: CBJ00019_1 or CBJ03260_1 or (CBJ01722_1 and CBJ03260_1) or (CBJ03025_1 and CBJ03026_1) or (CBJ02807_1 and CBJ03025_1 and CBJ03026_1) or (CBJ02807_1 and CBJ03025_1 and CBJ03261_1)

302. Indole transport via proton symport, reversible (periplasm)
   H+ [periplasm] + Indole [periplasm] ⇌ H+ [cytosol] + Indole [cytosol]
   Genes: CBJ02929_1

303. Lactose transport via proton aniport (periplasm)
   Lactose [cytosol] + H+ [periplasm] → H+ [cytosol] + Lactose [periplasm]
   Genes: CBI99570_1 or CBJ01103_1 or CBJ01196_1 or CBJ01810_1

304. Lactose transport via proton symport (periplasm)
   H+ [periplasm] + Lactose [periplasm] ⇌ H+ [cytosol] + Lactose [cytosol]
   Genes: CBI99904_1

305. Melibiose transport in via symport (periplasm)
   H+ [periplasm] + Melibiose [periplasm] → H+ [cytosol] + Melibiose [cytosol]
   Genes: CBJ03939_1

306. Melibiose transport in via antiport (periplasm)
   Melibiose [cytosol] + H+ [periplasm] → H+ [cytosol] + Melibiose [periplasm]
   Genes: CBJ01103_1 or CBJ01196_1

307. Spermidine transport via ABC system (periplasm), EC 3.6.3.31
   ATP [cytosol] + H2O [cytosol] + Spermidine [periplasm] → ADP [cytosol] + H+ [cytosol] + Phosphate [cytosol] + Spermidine [cytosol]
   Genes: (CBJ00695_1 and CBJ00696_1 and CBJ00753_1 and CBJ00754_1) or (CBJ01015_1 and CBJ01016_1 and CBJ01017_1 and CBJ01018_1)

308. Spermidine transport out via proton antiport (periplasm)
   Spermidine [cytosol] + H+ [periplasm] → H+ [cytosol] + Spermidine [periplasm]
   Genes: CBJ01136_1 and CBJ01137_1

309. L-threonine transport via ABC system (periplasm)
   ATP [cytosol] + H2O [cytosol] + L-Threonine [periplasm] → ADP [cytosol] + H+ [cytosol] + Phosphate [cytosol] + L-Threonine [cytosol]
   Genes: CBJ03201_1 and CBJ03202_1 and CBJ03203_1 and CBJ03204_1 and CBJ03207_1

310. L-threonine efflux transport via proton antiport (periplasm)
   L-Threonine [cytosol] + H+ [periplasm] → H+ [cytosol] + L-Threonine [periplasm]
   Genes: CBI99890_1 or CBJ00389_1 or CBJ03605_1

311. L-threonine reversible transport via proton symport (periplasm)
   H+ [periplasm] + L-Threonine [periplasm] ⇌ H+ [cytosol] + L-Threonine [cytosol]
   Genes: CBJ02884_1

312. L-threonine  via sodium symport (periplasm)
   Sodium [periplasm] + L-Threonine [periplasm] → Sodium [cytosol] + L-Threonine [cytosol]
   Genes: CBJ02859_1